Cardiolipin Biosynthesis CL(14:0/21:0/21:0/24:0) (SMP0202434)

Organism: Homo sapiens
Category: Metabolic

Description
Cardiolipin (CL) is an important component of the inner mitochondrial membrane where it constitutes about 20% of the total lipid composition. It is essential for the optimal function of numerous enzymes that are involved in mitochondrial energy metabolism (Wikipedia). Cardiolipin biosynthesis occurs mainly in the mitochondria, but there also exists an alternative synthesis route for CDP-diacylglycerol that takes place in the endoplasmic reticulum. This second route may supplement this pathway. All membrane-localized enzymes are coloured dark green in the image. First, dihydroxyacetone phosphate (or glycerone phosphate) from glycolysis is used by the cytosolic enzyme glycerol-3-phosphate dehydrogenase [NAD(+)] to synthesize sn-glycerol 3-phosphate. Second, the mitochondrial outer membrane enzyme glycerol-3-phosphate acyltransferase esterifies an acyl-group to the sn-1 position of sn-glycerol 3-phosphate to form 1-acyl-sn-glycerol 3-phosphate (lysophosphatidic acid or LPA). Third, the enzyme 1-acyl-sn-glycerol-3-phosphate acyltransferase converts LPA into phosphatidic acid (PA or 1,2-diacyl-sn-glycerol 3-phosphate) by esterifying an acyl-group to the sn-2 position of the glycerol backbone. PA is then transferred to the inner mitochondrial membrane to continue cardiolipin synthesis. Fourth, magnesium-dependent phosphatidate cytidylyltransferase catalyzes the conversion of PA into CDP-diacylglycerol. Fifth, CDP-diacylglycerol--glycerol-3-phosphate 3-phosphatidyltransferase synthesizes phosphatidylglycerophosphate (PGP). Sixth, phosphatidylglycerophosphatase and protein-tyrosine phosphatase dephosphorylates PGP to form phosphatidylglycerol (PG). Last, cardiolipin synthase catalyzes the synthesis of cardiolipin by transferring a phosphatidyl group from a second CDP-diacylglycerol to PG. It requires a divalent metal cation cofactor.

References
PMID 16678169, PMID 21173190, PMID 22409430, PMID 18238778, PMID 16460752, PMID 24549054, PMID 7772607, PMID 14702039, PMID 17974005